Lactobacillus johnsonii strain UBA1153 (Tjmoutinho/Lactobacillus): Primary bile acid biosynthesis
Organism: Lactobacillus johnsonii
6 reactions and 2 genes.
The model file names no subsystems; reactions are grouped by the subsystem or pathway that their identifiers have in BiGG, VMH, KEGG or MetaCyc, so a group may be only a fragment of its pathway.

reaction | equation | compartment | EC | gene rule | PMID
rxn02796_c: chenodeoxycholoyltaurine amidohydrolase | H2O + Taurochenodeoxycholate ⇌ Taurine + Chenodiol | cytosol | 3.5.1.24, 3.5.1.74 | 33959_._344_._peg_._1436 | -
rxn02015_c: Taurocholate amidohydrolase | H2O + Taurocholate ⇌ Taurine + Cholate | cytosol | 3.5.1.24 | 33959_._344_._peg_._1436 | -
rxn04068_c: Glycocholate amidohydrolase | H2O + Glycocholate ⇌ Glycine + Cholate | cytosol | 3.5.1.24 | 33959_._344_._peg_._1436 | -
rxn02795_c: Glycochenodeoxycholate amidohydrolase | H2O + Glycochenodeoxycholate ⇌ Glycine + Chenodiol | cytosol | 3.5.1.24 | 33959_._344_._peg_._1436 | -
rxn02639_c: 3alpha,7alpha,12alpha-trihydroxy-5beta-cholanoyl-CoA:propanoyl-CoA C-acyltransferase | Propionyl-CoA + Choloyl-CoA ⇌ CoA + 3alpha,7alpha,12alpha-Trihydroxy-5beta-24-oxocholestanoyl-CoA | cytosol | 2.3.1.176 | 33959_._344_._peg_._945 | -
rxn14138_c: Propanoyl-CoA:acetyl-CoA C-acyltransferase | Propionyl-CoA + Chenodeoxycholoyl-CoA ⇌ CoA + 3alpha,7alpha-Dihydroxy-5beta-24-oxocholestanoyl-CoA | cytosol | 2.3.1.176 | 33959_._344_._peg_._945 | -